# Lysine biosynthesis - Prochlorococcus marinus subsp. pastoris CCMP1986
KEGG pathway pmm00300
Organism: Prochlorococcus marinus subsp. pastoris CCMP1986 (Prokaryotes > Bacteria > Cyanobacteriota > Prochlorococcus)
Derived from the reference map by orthology, which does not show that the pathway is active here.
Class: Metabolism > Amino acid metabolism

Lysine biosynthesis, DAP aminotransferase pathway, aspartate => lysine (module M00527, complete in this genome):
(1) L-Aspartate => 4-Phospho-L-aspartate. ATP + L-Aspartate <=> ADP + 4-Phospho-L-aspartate (R00480, EC 2.7.2.4). Catalysed by aspartate kinase: lysC (PMM1648).
(2) 4-Phospho-L-aspartate => L-Aspartate 4-semialdehyde. L-Aspartate 4-semialdehyde + Orthophosphate + NADP+ <=> 4-Phospho-L-aspartate + NADPH + H+ (R02291, EC 1.2.1.11). Catalysed by aspartate-semialdehyde dehydrogenase: asd (PMM1654).
(3) L-Aspartate 4-semialdehyde => (2S,4S)-4-Hydroxy-2,3,4,5-tetrahydrodipicolinate. L-Aspartate 4-semialdehyde + Pyruvate <=> (2S,4S)-4-Hydroxy-2,3,4,5-tetrahydrodipicolinate + H2O (R10147, EC 4.3.3.7). Catalysed by 4-hydroxy-tetrahydrodipicolinate synthase: dapA (PMM1653).
(4) (2S,4S)-4-Hydroxy-2,3,4,5-tetrahydrodipicolinate => 2,3,4,5-Tetrahydrodipicolinate. 2,3,4,5-Tetrahydrodipicolinate + NAD+ + H2O <=> (2S,4S)-4-Hydroxy-2,3,4,5-tetrahydrodipicolinate + NADH + H+ (R04198, EC 1.17.1.8). Catalysed by 4-hydroxy-tetrahydrodipicolinate reductase: dapB (PMM0832). Alternatively: 2,3,4,5-Tetrahydrodipicolinate + NADP+ + H2O <=> (2S,4S)-4-Hydroxy-2,3,4,5-tetrahydrodipicolinate + NADPH + H+ (R04199, EC 1.17.1.8). Catalysed by 4-hydroxy-tetrahydrodipicolinate reductase: dapB.
(5) 2,3,4,5-Tetrahydrodipicolinate <=> LL-2,6-Diaminoheptanedioate. LL-2,6-Diaminoheptanedioate + 2-Oxoglutarate <=> 2,3,4,5-Tetrahydrodipicolinate + L-Glutamate + H2O (R07613, EC 2.6.1.83). Catalysed by LL-diaminopimelate aminotransferase: PMM1500.
(6) LL-2,6-Diaminoheptanedioate <=> meso-2,6-Diaminoheptanedioate (R02735, EC 5.1.1.7). Catalysed by diaminopimelate epimerase: dapF (PMM0888).
(7) meso-2,6-Diaminoheptanedioate => L-Lysine. meso-2,6-Diaminoheptanedioate <=> L-Lysine + CO2 (R00451, EC 4.1.1.20). Catalysed by diaminopimelate decarboxylase: lysA (PMM1090).

Further reactions:
* N-Succinyl-2-L-amino-6-oxoheptanedioate <=> N-Succinyl-LL-2,6-diaminoheptanedioate. N-Succinyl-LL-2,6-diaminoheptanedioate + 2-Oxoglutarate <=> N-Succinyl-2-L-amino-6-oxoheptanedioate + L-Glutamate (R04475, EC 2.6.1.17). Catalysed by acetylornithine/N-succinyldiaminopimelate aminotransferase: argD (PMM1301).
* meso-2,6-Diaminoheptanedioate => UDP-N-acetylmuramoyl-L-alanyl-gamma-D-glutamyl-meso-2,6-diaminopimelate. ATP + UDP-N-acetylmuramoyl-L-alanyl-D-glutamate + meso-2,6-Diaminoheptanedioate <=> ADP + Orthophosphate + UDP-N-acetylmuramoyl-L-alanyl-gamma-D-glutamyl-meso-2,6-diaminopimelate (R02788, EC 6.3.2.13). Catalysed by UDP-N-acetylmuramoyl-L-alanyl-D-glutamate--2,6-diaminopimelate ligase: murE (PMM0413).
* UDP-N-acetylmuramoyl-L-alanyl-gamma-D-glutamyl-meso-2,6-diaminopimelate => UDP-N-acetylmuramoyl-L-alanyl-D-glutamyl-6-carboxy-L-lysyl-D-alanyl-D-alanine. ATP + UDP-N-acetylmuramoyl-L-alanyl-gamma-D-glutamyl-meso-2,6-diaminopimelate + D-Alanyl-D-alanine <=> ADP + Orthophosphate + UDP-N-acetylmuramoyl-L-alanyl-D-glutamyl-6-carboxy-L-lysyl-D-alanyl-D-alanine (R04617, EC 6.3.2.10). Catalysed by UDP-N-acetylmuramoyl-tripeptide--D-alanyl-D-alanine ligase: murF (PMM0610).
* L-Homoserine <=> L-Aspartate 4-semialdehyde. L-Homoserine + NAD+ <=> L-Aspartate 4-semialdehyde + NADH + H+ (R01773, EC 1.1.1.3). Catalysed by homoserine dehydrogenase: thrA (PMM1051).
* L-Homoserine <=> L-Aspartate 4-semialdehyde. L-Homoserine + NADP+ <=> L-Aspartate 4-semialdehyde + NADPH + H+ (R01775, EC 1.1.1.3). Catalysed by homoserine dehydrogenase: thrA.

Modules complete in this genome:
* Lysine biosynthesis, DAP aminotransferase pathway, aspartate => lysine (M00527)
